Serotonin and melatonin biosynthesis in Homo sapiens
Subsystem of HS_578T (SysBioChalmers/EnzymeConstrained_humanModels), a genome-scale metabolic model of Homo sapiens. It holds 6 reactions and 12 genes.

1. HMR_4537, EC 1.14.16.4
   O2 + tetrahydrobiopterin + tryptophan -> 4alpha-hydroxytetrahydrobiopterin + 5-hydroxy-L-tryptophan  (cytosol)
   Genes: TPH1

2. HMR_4548, EC 1.14.14.1
   6-hydroxymelatonin + H+ <-> hydroxide + melatonin  (cytosol)
   Genes: CYP1B1 or CYP1A1
   Evidence: PMID 12044950

3. HMR_4559, EC 1.2.1.3
   5-hydroxyindoleacetaldehyde + H2O + NAD+ -> 5-hydroxyindoleacetate + 2 H+ + NADH  (cytosol)
   Genes: ALDH3A2 or ALDH1B1 or ALDH9A1 or ALDH7A1
   Evidence: PMID 8155713, 8605195

4. HMR_4560, EC 1.2.3.1
   5-hydroxyindoleacetaldehyde + H2O + O2 -> 5-hydroxyindoleacetate + H+ + H2O2  (cytosol)
   Genes: AOX1
   Evidence: PMID 11569919, 16143537

5. HMR_4561, EC 1.1.1.1
   5-hydroxyindoleacetaldehyde + H+ + NADPH <-> 5-hydroxytryptophol + NADP+  (cytosol)
   Genes: ADH5
   Evidence: PMID 10336614

6. HMR_4563, EC 2.1.1.6
   5-hydroxytryptophol + SAM -> 5-methoxytryptophol + H+ + SAH  (cytosol)
   Genes: COMT or LRRC51 or TOMT
   Evidence: PMID 7743212, 11821057

Genes: TPH1, CYP1B1, CYP1A1, ALDH3A2, ALDH1B1, ALDH9A1, ALDH7A1, AOX1, ADH5, COMT, LRRC51, TOMT